One subsystem of Path2Models BMID000000142207, a genome-scale metabolic model of Anabaena sp. 90: 1 reaction and 4 genes.
The model assigns no subsystems; reactions are grouped by the KEGG pathway of their KEGG reaction, so a group may be only a fragment of its pathway. Arrows are two-way because the pipeline did not curate directions.

reaction | equation | compartment | EC | gene rule | PMID
Acetyl-CoA:carbon-dioxide ligase (ADP-forming) | H(+) + malonyl-CoA(5-) + ADP + phosphate <-> acetyl-CoA(4-) + ATP + bicarbonate | intracellular | 6.4.1.2 | ANA_C11208 or ANA_C11591 or ANA_C13622 or ANA_C20643 | -

Subsystem: Aflatoxin biosynthesis